AGORA2 Streptococcus agalactiae GB00279: Butanoate metabolism
Organism: Streptococcus agalactiae GB00279
5 reactions and 10 genes.

- (S)-2-Acetolactate + H+ → (R)-Acetoin + CO2 in the cytosol. acetolactate decarboxylase (EC 4.1.1.5), encoded by SAG0323_RS113745 or WP_000005484.1. MetaNetX MNXR79588.
- (R)-Acetoin + CoA + NAD+ ⇌ Acetaldehyde + Acetyl-CoA + H+ + NADH in the cytosol. acetoin dehydrogenase complex (EC 2.3.1.190), encoded by SAG0323_RS112755 and SAG0323_RS112750 and SAG0323_RS112745 and SAG0323_RS112740. MetaNetX MNXR9077.
- R R 2 3 Butanediol + NAD+ ⇌ (R)-Acetoin + H+ + NADH in the cytosol. R R butanediol dehydrogenase (EC 1.1.1.4), encoded by SAG0323_RS115630. MetaNetX MNXR79587.
- Acetoacetyl-CoA + H+ + NADPH → (S)-3-hydroxybutanoyl-CoA(4-) + NADP+ in the cytosol. acetoacetyl-CoA reductase reversible, encoded by (SAG0323_RS119415 or WP_000153114.1) or (SAG0323_RS119415 or WP_000153114.1).
- H2O + NAD+ + Succinic semialdehyde ⇌ 2 H+ + NADH + Succinate in the cytosol. succinate-semialdehyde dehydrogenase (NAD), reversible (EC 1.2.1.16, 1.2.1.24), encoded by SAG0323_RS117445. MetaNetX MNXR4909.